# One carbon pool by folate - Treponema sp. OMZ 803
KEGG pathway trp00670
Organism: Treponema sp. OMZ 803 (Prokaryotes > Bacteria > Spirochaetota > Treponema)
Derived from the reference map by orthology, which does not show that the pathway is active here.
Only part of this genome's gene assignments is listed here.
Class: Metabolism > Metabolism of cofactors and vitamins

Reactions:
- 10-Formyltetrahydrofolate <=> Tetrahydrofolate. Tetrahydrofolate + Formate + ATP <=> ADP + Orthophosphate + 10-Formyltetrahydrofolate (R00943, EC 6.3.4.3). Catalysed by formate--tetrahydrofolate ligase: ABH09_12190.
- L-Methionine => S-Adenosyl-L-methionine. Orthophosphate + Diphosphate + S-Adenosyl-L-methionine <=> ATP + L-Methionine + H2O (R00177, EC 2.5.1.6). Catalysed by S-adenosylmethionine synthetase: metK (ABH09_01265).
